One subsystem of blankName (saracardoso/Metabolic_Models), a genome-scale metabolic model of Homo sapiens: 1497 reactions.

reaction | equation | compartment | EC | gene rule | PMID
Transport of Myo-Inositol 1-Phosphate, Proton Symport | H+ [extracellular] + inositol-1-phosphate [extracellular] → H+ [cytosol] + inositol-1-phosphate [cytosol] | several | - | - | 8145081 Closed in the default model.
Boundary reactions, extracellular, closed by default: benzo[a]pyrene; naphthalene; aflatoxin B1; trichloroethene; bromobenzene; 7,12-dimethylbenz[a]anthracene; 1-nitronaphthalene; 1,1-dichloroethylene; 1,2-dibromoethane; chylomicron; SMCFA-blood-pool; heptylic acid; nonanoic acid; undecylic acid; NEFA blood pool in; VLDL; HDL; LDL; chylomicron remnant; VLDL remnant; HDL remnant; NEFA blood pool out; phospholipids extracellular pool; PNP; thiamin-P; heme; dihydroneopterin; keratan sulfate I, degradation product 1; chondroitin sulfate E (GalNAc4,6diS-GlcA) proteoglycan; hyaluronan biosynthesis, precursor 1; de-Fuc form of PA6; PA6; disialyl-T antigen; LPL; chitin-component; selenate; 2-acetyl-1-alkyl-sn-glycero-3-phosphocholine; 1-organyl-2-lyso-sn-glycero-3-phosphocholine; 10-formyl-THF; 10-formyl-THF-glu(5); 10-formyl-THF-glu(6); 10-formyl-THF-glu(7); fatty acid pool; (24R)-24,25-dihydroxycalciol; 4-nitrocatechol; 4-hydroxy-tolbutamide; 4-nitrophenyl-sulfate; 5alpha-dihydrotestosterone-glucuronide; pentaglutamyl-folate(THF); 6beta-hydroxytestosterone; hexaglutamyl-folate(THF); heptaglutamyl-folate(THF); type III A glycolipid; type IIIAb; N-acetylglucosamine; acetylcholine; sialyl(1,3)-sialyl(2,6)-galactosylgloboside; sialyl(2,3)-sialyl(2,6)-galactosylgloboside; 3,8-LD1; disialylgalactosylgloboside; VI3NeuAc-nLc6Cer; alpha-pinene-oxide; (+)-alpha-pinene; bilirubin-bisglucuronoside; bilirubin-monoglucuronoside; coumarin; digalactosylceramidesulfate; deoxyinosine; aflatoxin B1-exo-8,9-epoxide; ebastine; hydroxylated-ebastine; 16-glucuronide-estriol; III3Fuc-nLc6Cer; glycolipid; fucacgalfucgalacglcgalgluside heparan sulfate; IV3NeuAc,III3Fuc-nLc4Cer; fucfuc132galacglcgal14acglcgalgluside heparan sulfate; fucfucfucgalacglcgal14acglcgalgluside heparan sulfate; lacto-N-fucopentaosyl-III-ceramide; fucgalfucgalacglcgalgluside heparan sulfate; 6-deoxy-L-galactose; gal-glcnac-gal-globoside; galfuc12gal14acglcgalgluside heparan sulfate; galfucgalacglcgal14acglcgalgluside heparan sulfate; galgalfucfucgalacglcgalacglcgal14acglcgalgluside heparan sulfate; galgalgalthcrm heparan sulfate; GD1beta; (5-L-glutamyl)-L-amino acid; GP1c; GT1a; guanine; 4-hydroxy-17beta-estradiol; umbelliferone; 6-hydroxypaclitaxel; leukotriene A4; maltotriose; 3-mercaptolactate-cysteine-disulfide; nifedipine; hydroxy-nifedipine; 9-O-acetylated-GD3; 9-O-acetylated-GT3; hydroxide; (1R,2S)-naphthalene 1,2-oxide; [protein]-L-lysine; perillyl alcohol; (S)-3-sulfolactate; sphingosylphosphorylcholine; starch structure 1; starch structure 2; D-tagatose; paclitaxel; thymine; tolbutamide; trehalose; 3,5,3-triiodothyronine-4-sulfate; testosterone glucuronide; testosterone sulfate; tyramine-O-sulfate; 12-hydroxydodecanoic acid; 14-hydroxytetradecanoic acid; 16-hydroxyhexadecanoic acid; 19-hydroxytestosterone; galactosylglycerol; maltodecaose; phenylacetylglycine; itaconate; ADP-glucose; ADP-mannose; hyodeoxycholate; glycodeoxycholate; 4-nitrophenyl-phosphate; 5-L-gamma-glutamyl; agmatine; G00022; G00086; N-acetyl-D-mannosamine; spermine dialdehyde; G00040; G00079; G00082; G00083; n5m2masn; glcnac-alpha-1,4-core 2; eumelanin; core 5; core 7; core 8; 4-hydroxyretinoic acid; dolichol; albumin.
Boundary reactions, extracellular, closed by default: Fatty Acid 9-Cis-Retinol; ceramide-1P pool; (4Z,7Z,10Z,13Z,16Z)-DPA; Ley Glycolipid; Leb Glycolipid; glycogenin G4G7; Glycogen, Structure 4 (Glycogenin-1,6-{2[1,4-Glc], [1,4-Glc]}); Glycogen, Structure 5 (Glycogenin-2[1,4-Glc]); (6Z,9Z)-octadecadienoic acid; PE-LD pool; cholest-5-ene-3beta,7alpha,24(S)-triol; cholest-5-ene-3beta,7alpha,25-triol; cholest-5-ene-3beta,7alpha,27-triol; 4-aminobutanal; 6-[(1S,2R)-1,2-dihydroxy-3-triphosphooxypropyl]-7,8-dihydropterin; glycerone; isomaltose; 3-keto-beta-D-galactose; lactose-6-phosphate; gamma-glutamyl-beta-cyanoalanine; gamma-glutamyl-3-aminopropiononitrile; prostaglandin H2; prostaglandin I2; dTDP; L-3-cyanoalanine; antichymotrypsin; antitrypsin; apoA1; fibrinogen; haptoglobin; plasminogen; prothrombin; chitobiose; prostaglandin B1; prostaglandin C1; prostaglandin C2; prostaglandin G2; malonyl-CoA; eicosanoyl-CoA; CoA; 3-oxodocosanoyl-CoA; spermine monoaldehyde; spermidine monoaldehyde 2; spermidine dialdehyde; spermidine monoaldehyde 1; maltopentaose; beta-casomorphin; beta-casomorphin (1-6); neocasomorphin; neocasomorphin (1-5); apelin-13; apelin-(1-12); maltoheptaose; maltononaose; 2,3-cyclic-UMP; 3-UMP; kinetensin; kinetensin 1-7; kinetensin 1-8; neuromedin N; neuromedin N(1-4); kinetensin 1-3; kinetensin 4-8; hypochlorite; UDP-galactose; D-galactosyl-N-acylsphingosine; alloxan; alpha-CEHC-glucuronide; 3-carboxy-alpha-chromanol; Succinyl Carnitine; Lauroyl Carnitine; Tetradecadienoyl Carnitine; D-alanyl-D-alanine; Beta-Glucans; Beta Glucan-Glycocholate Complex; Beta Glucan-Taurocholic Acid Complex; Beta Glucan-Taurodeoxycholic Acid Complex; Glycyl-Glycine; Gums; Guar Gum-Deoxyxholic Acid Complex; Guar Gum-Glycocholate Complex; Guar Gum-Taurocholic Acid Complex; Leucyl-Glycine; Pectin; Pectin-Deoxycholic Acid Complex; Pectin-Glycocholate Complex; Pectin-Taurocholic Acid Complex; Psyllium; Psillium-Glycocholic Acid Complex; Psyllium-Taurocholic Acid Complex; Psyllium-Taurodeoxycholic Acid Complex; S-Sulfo-L-Cysteine; cysteamine; dephospho-CoA; hypotaurine; phosphopantetheine; pantetheine; 5-methylthioadenosine; AICAR; N-carbamoyl-L-aspartate; 3-ureidopropionate; dCMP; orotidine-5-phosphate; 3-Methyl-Thio-Propionate; 2-oxoadipate; 3-ureidoisobutyrate; Acetyl-L-Lysine; Acetyl-Threonine; 19-Hydroxyandrost-4-Ene-3,17-Dione; biliverdin; N-acetylmethionine; lipoxin B4; N-acetyl-L-alanine; N-acetyl-L-asparagine; 5,12,20-TriHETE; N-formimino-L-glutamate; homocarnosine; 20-COOH-LTB4; 20-OH-LTB4; inositol-1-phosphate; N-acetyl-L-aspartate; N-(omega)-hydroxyarginine; saccharopine; Cia-5,8, Tetradecadienoic Acid; threonate; 1-Vaccenoyl-Cholesterol, Cholesterol-Ester (18:1, Delta 11); 1-Linoleoyl-Cholesterol, Cholesterol-Ester (18:2, Delta 9, 12); 1-Gamma-Linolenoyl-Cholesterol, Cholesterol-Ester (18:3, Delta 6, 9, 12); Cholesteryl Arachidonate, Cholesterol-Ester (20:4, Delta 5,8,11,14); 1-Timnodnoyl-Cholesterol, Cholesterol-Ester (20:5, Delta 5,8,11,14,17); Cholesteryl Docosahexanoate, Cholesterol-Ester (22:6, Delta 4,7,10,13,16,19); Acetyl Isoleucine (Chemspider Id: 9964364); N-Acetylleucine; Acetylhomoserine; Phenylacetylglycine_phacgly; N-acetyl-L-glutamate; Glycerol 2-Phosphate; L-cysteate; OAA; Phenyllactate; (9E)-tetradecenoic acid; P-Cresol; P-Cresol Sulfate; Alanyl-Arginyl-Cysteine; Alanyl-Arginyl-Glycine; Alanyl-Asparaginyl-Leucine; Alanyl-Glycyl-Lysine; Alanyl-Histidyl-Alanine; Alanyl-Lysine-Threonine; Arginyl-Alanyl-Alanine.
Boundary reactions, extracellular, closed by default: Arginyl-Alanine-Phenylalanine; Arginyl-Alanyl-Threonine; Arginyl-Arginine; Arginyl-Arginyl-Lysine; Arginyl-Arginyl-Metheonine; Arginyl-Cystinyl-Glycine; Arginyl-Cystinyl-Serine; Arginyl-Glutamyl-Glutamate; Arginyl-Glutamyl-Proline; Arginyl-Glycyl-Glycine; Arginyl-Histidyl-Threonine; Arginyl-Leucyl-Phenylalanine; Arginyl-Lysyl-Aspartate; Arginyl-Phenylalanine-Arginine; Arginyl-Prolyl-Methionine; Arginyl-Prolyl-Threonine; Arginyl-Seryl-Serine; Argtyrval; Arginyl-Valyl-Cysteine; Arginyl-Valyl-Tryptophan; Asparaginyl-Asparaginyl-Arginine; Asparaginyl-Cysteinyl-Cysteine; Asparaginyl-Methionyl-Proline; Asparaginyl-Phenylalanyl-Aspartate; Asparaginyl-Phenylalanyl-Cysteine; Asparaginyl-Tyrosyl-Glycine; Asparaginyl-Tyrosyl-Phenylalanine; Asparaginyl-Tyrosyl-Threonine; Asparaginyl-Alanyl-Arginine; Aspartyl-Asparaginyl-Glutamate; Aspartyl-Glutamate; Aspartyl-Glutamyl-Proline; Aspartyl-Glutamyl-Tryptophan; Aspartyl-Histidyl-Cysteine; Aspartyl-Histidyl-Proline; Aspartyl-Lysyl-Glutamate; Aspartyl-Lysyl-Histidine; Aspartyl-Methionyl-Aspartate; Aspartyl-Prolyl-Lysine; Aspartyl-Valyl-Asparagine; Cystyl-Asparaginyl-Methionine; Cystyl-Aspartyl-Phenylalanine; Cystyl-Cysteine; Cystyl-Glutaminyl-Methionine; Cystyl-Glutamyl-Histidine; Cystyl-Glutamyl-Tryptophan; Cystyl-Leucyl-Threonine; Cystyl-Seryl-Methionine; Cystyl-Tyrosyl-Asparagine; Glutaminyl-Asparaginyl-Glutamine; Glutaminyl-Histidyl-Histidine; Glutaminyl-Histidyl-Lysine; Glutaminyl-Lysyl-Lysine; Glutaminyl-Lysyl-Tryptophan; Glutaminyl-Prolyl-Glutamate; Glutaminyl-Tryptophanyl-Glutamate; Glutaminyl-Tyrosyl-Leucine; Glutaminyl-Arginyl-Leucine; Glutaminyl-Asparaginyl-Leucine; Glutamyl-Glutamate; Glutamyl-Isoleucyl-Lysine; Glutamyl-Leucine; Glutamyl-Methionine; Glutamyl-Methioninyl-Histidine; Glutamyl-Threonine; Glutamyl-Threonyl-Lysine; Glutamyl-Tryptophanyl-Alanine; Glycyl-Histidyl-Asparagine; Glycyl-Histidyl-Lysine; Glycyl-Lysyl-Cysteine; Glycyl-Lysyl-Phenylalanine; Glycyl-Tyrosyl-Lysine; Glycyl-Valyl-Histidine; Histidyl-Arginyl-Cysteine; Histidyl-Arginyl-Serine; Histidyl-Aspartate; Histidyl-Cystyl-Cysteine; Histidyl-Glutaminyl-Alanine; Histidyl-Glutamate; Histidyl-Glutamyl-Glutamine; Histidyl-Lysyl-Lysine; Histidyl-Histidyl-Lysine; Histidyl-Lysyl-Alanine; Histidyl-Lysyl-Glutamate; Histidyl-Lysyl-Isoleucine; Histidyl-Lysyl-Threonine; Histidyl-Lysyl-Valine; Histidyl-Methionine; Histidyl-Methionyl-Glutamine; Histidyl-Phenylalanyl-Arginine; Histidyl-Prolyl-Lysine; Histidyl-Tryptophanyl-Histidine; Isoleucyl-Arginyl-Isoleucine; Isoleucyl-Asparaginyl-Histidine; Isolecyl-Aspartate; Isolecyl-Glutaminyl-Glutamate; Isolecyl-Glycyl-Arginine; Isolecyl-Prolyl-Lysine; Isolecyl-Seryl-Arginine; Isolecyl-Tryptophanyl-Tyrosine; Leucyl-Alanyl-Arginine; Leucyl-Asparaginyl-Aspartate; Leucyl-Aspartyl-Lysine; Leucyl-Leucyl-Tryptophan; Leucyl-Proline; Leucyl-Prolyl-Arginine; Leucyl-Seryl-Tryptophan; Leucyl-Tryptophan; Leucyl-Tryptophanyl-Arginine; Leucyl-Tyrosyl-Tyrosine; Leucyl-Valine; Lysyl-Arginyl-Leucine; Lysyl-Cysteinyl-Histidine; Lysyl-Glutaminyl-Phenylalanine; Lysyl-Glutamyl-Glutamate; Lysyl-Lysyl-Lysine; Lysyl-Phenylalanyl-Isoleucine; Lysyl-Tryptophanyl-Arginine; Lysyl-Tyrosyl-Isoleucine; Lysyl-Valyl-Phenylalanine; Lysyl-Valyl-Tryptophan; Methionyl-Arginyl-Leucine; Methionyl-Asparaginyl-Tyrosine; Methionyl-Glutaminyl-Tyrosine; Methionyl-Glycyl-Arginine; Methionyl-Histidyl-Lysine; Methionyl-Methionyl-Isoleucine; Methionyl-Phenylalanyl-Arginine; Methionyl-Tryptophanyl-Phenylalanine; Phenylalanyl-Asparaginyl-Methionine; Phenylalanyl-Aspartate; Phenylalanyl-Glutaminyl-Phenylalanine; Phenylalanyl-Leucine; Phenylalanyl-Leucyl-Aspartate; Phenylalanyl-Leucyl-Histidine; Phenylalanyl-Lysyl-Alanine; Phenylalanyl-Lysyl-Proline; Phenylalanyl-Phenylalanine; Phenylalanyl-Phenylalaninyl-Asparagine; Phenylalanyl-Phenylalaninyl-Threonine; Phenylalanyl-Prolyl-Arginine; Phenylalanyl-Seryl-Tryptophan; Phenylalanyl-Threonyl-Lysine; Phenylalanyl-Tryptophanyl-Leucine; Phenylalanyl-Tyrosine; Phenylalanyl-Tyrosinyl-Glutamine; Phenylalanyl-Tyrosinyl-Lysine; Prolyl-Arginyl-Aspartate; Prolyl-Arginyl-Cysteine; Prolyl-Asparaginyl-Cysteine.
Boundary reactions, extracellular, closed by default: Prolyl-Cysteine; Prolyl-Glutaminyl-Proline; Prolyl-Glutamatsyl-Lysine; Prolyl-Histidine; Prolyl-Leucyl-Arginine; Prolyl-Lysyl-Proline; Prolyl-Phenylalanine; Prolyl-Prolyl-Arginine; Prolyl-Prolyl-Proline; Prolyl-Tryptophanyl-Lysine; Prolyl-Tryptophanyl-Threonine; Prolyl-Valyl-Glutamine; Seryl-Arginyl-Alanine; Seryl-Arginyl-Tryptophan; Seryl-Cysteinyl-Arginine; Seryl-Glycyl-Glutamate; Seryl-Lysyl-Histidine; Seryl-Phenylalanyl-Lysine; Seryl-Tryptophanyl-Histidine; Threonyl-Arginyl-Tyrosine; Threonyl-Asparaginyl-Tyrosine; Threonyl-Glutaminyl-Glutamate; Threonyl-Glutaminyl-Tyrosine; Threonyl-Histidinyl-Histidine; Threonyl-Isoleucyl-Arginine; Threonyl-Methionyl-Arginine; Threonyl-Phenylalanyl-Arginine; Threonyl-Seryl-Arginine; Threonyl-Threonyl-Arginine; Threonyl-Tyrosyl-Methionine; Tryptophanyl-Alanyl-Proline; Tryptophanyl-Arginyl-Alanine; Tryptophanyl-Aspartyl-Aspartate; Tryptophanyl-Glutaminyl-Glutamine; Tryptophanyl-Glutamyl-Glycine; Tryptophanyl-Glutamyl-Leucine; Tryptophanyl-Glutamyl-Proline; Tryptophanyl-Glutamyl-Tyrosine; Tryptophanyl-Glycyl-Leucine; Tryptophanyl-Glycyl-Phenylalanine; Tryptophanyl-Glycyl-Valine; Tryptophanyl-Histidyl-Methionine; Tryptophanyl-Isoleucyl-Lysine; Tryptophanyl-Isoleucyl-Tryptophan; Tryptophanyl-Leucyl-Valine; Tryptophanyl-Lysine; Tryptophanyl-Methionyl-Arginine; Tryptophanyl-Methionyl-Valine; Tryptophanyl-Phenylalanine; Tryptophanyl-Prolyl-Glycine; Tryptophanyl-Prolyl-Leucine; Tryptophanyl-Prolyl-Valine; Tryptophanyl-Seryl-Tyrosine; Tryptophanyl-Threonyl-Glutamate; Tryptophanyl-Threonyl-Isoleucine; Tryptophanyl-Threonyl-Tyrosine; Tryptophanyl-Tyrosyl-Glutamine; Tryptophanyl-Tyrosyl-Tyrosine; Tryptophanyl-Valyl-Aspartate; Tyrosyl-Alanine; Tyrosyl-Alaninyl-Phenylalanine; Tyrosyl-Arginyl-Glutamate; Tyrosyl-Arginyl-Serine; Tyrosyl-Aspartyl-Arginine; Tyrosyl-Cysteinyl-Glycine; Tyrosyl-Cysteinyl-Threonine; Tyrosyl-Glutamate; Tyrosyl-Leucyl-Arginine; Tyrosyl-Phenylalanyl-Tyrosine; Tyrosyl-Threonine; Tyrosyl-Tryptophanyl-Phenylalanine; Tyrosyl-Tyrosine; Tyrosyl-Valyl-Methionine; Valyl-Arginyl-Glycine; Valyl-Histidyl-Asparagine; Valyl-Leucyl-Phenylalanine; Valyl-Lysyl-Tyrosine; Valyl-Phenylalanyl-Arginine; Valyl-Prolyl-Tryptophan; Valyl-Seryl-Arginine; Valyl-Tryptophanyl-Phenylalanine; Valyl-Tryptophanyl-Valine; Valyl-Valine; Tryptophanyl-Glycyl-Aspartate; Hexanoate (N-C6:0); core 4; glcnac-alpha-1,4-core 1; N-acetylgalactosamine; cis-aconitate; O-methylhippurate; glycogenin G4G4; 5beta-cholestane-3alpha,7alpha,26-triol; 7alpha-hydroxycholest-4-en-3-one; 7alpha,12alpha-dihydroxycholest-4-en-3-one; Glycylleucine; Glycyl-Phenylalanine; D-glucarate; maltohexaose; 3-methylcrotonoylglycine; N-Acetyl-Tyrosine; Vanil-Lactate; N-Acetylvanilalanine; 2-Hydroxy-3-Methyl-Valerate; 2-Methyl-3-Hydroxy-Butyrate; 2-Methyl-3-Hydroxy-Valerate; 3-Methyl-Glutaconate; 3-Methyl-Glutarate; Propionyl-Glycine; Mevalonate-Lactone; Tiglyl Glycine; Glutaconate; 3-Hydroxyisovaleric Acid; 3-Hydroxy-Adipate; 3-Hydroxy-Sebacic Acid; 3-Hydoxy-Suberic Acid; 5-Hydroxyhexanoic Acid; 7-Hydroxy-Octanoate; Ethylmalonic Acid; Hexanoyl-Glycine; Methyl-Succinate; Suberyl-Glycine; 7Z,10Z-Hexadecadienoic Acid; (Z,Z,Z)-7,10,13-Hexadecatrienoic Acid; Trans-Delta-2-Heptadecanoic Acid; Trans,Cis,Cis-2,11,14-Eicosatrienoic Acid; 5,8,11,14,17-Eicosapentenoic Acid; 16alpha-hydroxydehydroepiandrosterone; 2-hydroxyestradiol-17beta; 2-methoxyestrone; cholesterol-ester-palm; 15-deoxy-prostaglandin J2; tryptamine; N-methylsalsolinol; S-adenosylmethioninamine; apoB100; apoC1; apoC2; apoC3; Dopamine-4-O-Glucuronide; Dopamine-3-O-Glucuronide; 4-S-Glutathionyl-5,6-Dihydroxyindoline; 5-S-Cysteinyldopamine; 5-S-glutathionyl-dopamine; 1,2-dehydrosalsolinol; 5-S-glutathionyl-L-dopa; 5-S-Cysteinylglycine Dopa; 5-S-cysteinyldopa; Galactosyl Glucosyl Ceramide; GM1b; GD1b.
Boundary reactions, extracellular, closed by default: GT1b; 3-Dehydrochenodeoxychollyc acid; 7oxo-3alpha-hydroxy-5beta-cholan-24-oic acid; 3-Dehydrocholic acid; 3oxo-7alpha,12alpha-Dihydroxy-5beta-cholan-24-oic acid; 3-dehydro-Deoxycholate; 3-dehydro-Lithocholate; Cholic acid-24glucuronide, CA-24G; Cholic acid 3-sulfate; Chenodeoxycholic acid-24glucuronide, CDCA-24G; Chenodeoxycholic acid-3glucuronide, CDCA-3G; Deoxycholic acid-24glucuronide, CDA-24G; Deoxycholic acid-3glucuronide, CDA-3G; Deoxycholic acid 3-sulfate; Glycocholic acid 3-sulfate; Glycochenodeoxycholic acid 3-sulfate; Glycodeoxycholic acid 3-sulfate; Glycoursodeoxycholic acid 3-sulfate; Hyocholic acid-24glucuronide, HCA-24G; Hyocholic acid-6glucuronide, HCA-6G; Hyodeoxycholic acid-24glucuronide, HDCA-24G; Hyodeoxycholic acid-6glucuronide, HDCA-6G; Hyocholic acid; gamma-Muricholate; Lithocholic acid-24glucuronide, CDCA-24G; Lithocholic acid-3glucuronide, CDCA-3G; Lithocholic acid 3-sulfate; Taurocholic acid 3-sulfate; Taurochenodeoxycholic acid 3-sulfate; Taurodeoxycholic acid 3-sulfate; Taurohyocholic acid; N-(3alpha,6alpha,7alpha-Trihydroxy-5beta-cholan-24-oyl)taurine; Tauroursodeoxycholic acid 3-sulfate; 12-HT or M-VI, 12-hydroxy tacrolimus; 13,31-O-Didesmethyl-tacrolimus; 13-O-desmethyl tacrolimus, 13-DMT or M-I; 1,4-Dihydroxy-midazolam; 13,15-O-didesmethyl tacrolimus; 15,31-O-Didesmethyl-tacrolimus; 15-DMT or M-III, 15-O-desmethyl tacrolimus; 1-hydroxy S-ibuprofen; 1-hydroxy S-ibuprofen-glucuronide; 1'-OH-midazolam-glucuronide; 1'-OH-midazolam; 2-hydroxy-atorvastatin-acid / ortho-hydroxy-atorvastatin acid; 2-hydroxy-atorvastatin-acyl-glucuronide; 2-hydroxy-atorvastatin-lactone / ortho-hydroxy-atorvastatin lactone; 2-hydroxy-atorvastatin-lactone-glucuronide; 2-hydroxy-R-ibuprofen; 2-hydroxy-S-ibuprofen; 2-hydroxy S-ibuprofen-glucuronide; 31-DMT or M-II, 31-O-desmethyl tacrolimus; 3'-alpha,5'beta-dihydroxy-pravastatin / 3'-alpha5'beta6'beta-trihydroxy pravastatin; 3',5'-dihydrodiol-simvastatin-lactone form; 3-hydroxy R-ibuprofen; 3-hydroxy S-ibuprofen; 3-hydroxy S-ibuprofen-glucuronide; 3''-hydroxy-lovastatin acid form; 3'-S-hydroxy-pravastatin; 3'-S-hydroxy-pravastatin-tetranor; 3'-hydroxy-simvastatin-acid form; 3-alpha-iso-pravastatin; 3-hydroxy-acetaminophen; 4-beta-OH-gliclazide; 4-hydroxy-atorvastatin-acid / para-hydroxy-atorvastatin acid; 4-hydroxy-atorvastatin-lactone / para-hydroxy-atorvastatin lactone; 4-OH-midazolam-glucuronide; 4-OH-midazolam; 3-keto-5,6,-dihydroxy-pravastatin; 5,6-epoxy-3-alpha-iso-pravastatin; 5-hydroxy-fluvastatin; 5-hydroxy-fluvastatin-glucuronide; 6-alpha-OH-gliclazide; 6-beta-OH-gliclazide; 6-beta-OH-gliclazide-glucuronide; 6'-beta-carboxy-simvastatin-acid form; 6-epipravastatin; 6'-beta-hydroxy-lovastatin lactone form; 6'-beta-hydroxy-methyl-simvastatin-acid form; 6'-beta-hydroxy simvastatin acid; 6'-exomethylene-lovastatin-acid form; 6'-exomethylene-lovastatin lactone form; 6-hydroxy-fluvastatin; 6-hydroxy-fluvastatin-glucuronide; 7-alpha-OH-gliclazide; 7-beta-OH-gliclazide; 7-beta-OH-gliclazide-glucuronide; 7-hydroxy-3-alpha-iso-pravastatin; acetaminophen/paracetamol; Acetaminophen glucuronide; acetaminophen-glutathione-conjugate; AM19 (cyclosporine); AM1A4N (cyclosporine); AM1Ac (cyclosporine); AM1A (cyclosporine); AM1AL (cyclosporine); AM1c4N9 (cyclosporine); AM1c9 (cyclosporine); AM1c (cyclosporine); AM1c-glucuronide (cyclosporine); AM1 (cyclosporine); AM4N9 (cyclosporine); AM4N (cyclosporine); AM9 (cyclosporine); atorvastatin-acid; atorvastatin-lactone; R-carboxy ibuprofen; S-carboxy ibuprofen; S-carboxy ibuprofen glucuronide; carboxy-gliclazide; cerivastatin; cerivastatin-M1; cerivastatin-M23; cerivastatin-M24; cyclosporine; cyclosporine-sulphate; cysteine-conjugate-acetaminophen; deoxy-fluvastatin-dinor; N-desisopropyl-fluvastatin; dehydro-gliclazide; 31-O-Desmethyl,19-Hydroxy,37, 39-Epoxy-tacrolimus; fluvastatin; des-isopropyl-dihydro-fluvastatin-tetranor; des-isopropyl-dihydro-fluvastatin-tetranor-glucuronide; glucuronide-conjugate of 3-methoxy-acetaminophen; Gliclazide; glucuronide-thiomethyl-acetaminophen conjugate; ibuprofen-S; ibuprofen acyl glucuronide; 3'-hydroxy-iso-delta-4',5'-hydroxy acid form of lovastatin; Losartan-E3174/ losartan-M6; Losartan; Losartan-N1-glucuronide; Losartan-M1; Losartan-M2; Losartan-M4 (glucuronide derivative); Losartan-M5; Losartan-N2-glucuronide / Losartan-M7; lovastatin lactone form; Midazolam; Midazolam-glucuronide; acetaminophen-mercapturate-conjugate/N-acetyl-cysteine-acetaminophen; Methyl-hydroxy-gliclazide; N-desmethyl-rosuvastatin; acid metabolite of nifedipine; lactone form of nifedipine; Nitropyridine metabolite of nifedipine; hydroxy metabolite of nifedipine; oxypurinol-1-riboside; oxypurinol-7-riboside; des-isoproylpropionic-acid-fluvastatin; pitavastatin; pitavastatin-lactone; pitavastatin-M3.
Boundary reactions, extracellular, closed by default: pravastatin glucuronide; rosuvastatin; rosuvastatin-5S-lactone; sulphate-conjugate-3-methoxy-acetaminophen; simvastatin lactone form; simvastatin dihydroxy acid form; sulphate-conjugate of thiomethyl-acetaminophen; sulphate-conjugate-acetaminophen; Tacrolimus; threo-isomer of fluvastain; trans-lactone-fluvastatin; Torasemide; Torasemide-M1; Torasemide-M3; Torasemide-M5; triol metabolite of pravastatin; thiomethyl-sulphoxide-acetaminophen-glucuronide; thiomethyl-sulphoxide-acetaminophen-sulphate; 1-alpha,25-dihydroxyvitamin D2; 1,2-diacylglycerol-chylomicron pool; fatty acid-chylomicron pool; 1-acylglycerol-chylomicron pool; 1,2-diacylglycerol-VLDL pool; fatty acid-VLDL pool; 1-acylglycerol-VLDL pool; fatty acid-uptake pool; (13Z)-octadecenoic acid; (7Z)-octadecenoic acid; (7Z)-tetradecenoic acid; 10,13,16,19-docosatetraenoic acid; 7-palmitoleic acid; 8,11-eicosadienoic acid; 9-heptadecylenic acid; carbonate; 20-hydroxy-arachidonate; xenobiotics; 1,2-diacylglycerol-LD-PC pool; N-formyl-L-glutamate; tauro-hyodeoxycholic acid.
Boundary reactions, extracellular, both ways: 4-(n-nitrosomethylamino)-1-(3-pyridyl)-1-butanone; TAG-extraction; propanoate; butyrate; valeric acid; hexanoic acid; octanoic acid; decanoic acid; glucose; linoleate; linolenate; phytanic acid; histidine; isoleucine; leucine; lysine; methionine; phenylalanine; threonine; tryptophan; valine; H2O; O2; LDL remnant; CO2; alanine; asparagine; glutamine; tyrosine; cysteine; arginine; glycine; proline; serine; aspartate; glutamate; Pi; NH3; sulfate; urate; Fe2+; HCO3-; H+; choline; ethanolamine; glycerol; acetate; ornithine; sulfite; methylimidazoleacetic acid; 4-aminobutyrate; dopamine; noradrenaline; 5-hydroxy-L-tryptophan; adrenaline; Fe3+; D-aspartate; D-alanine; ethanol; 5-formyl-THF; lactose; H2S; 1-methylnicotinamide; thiamin-PPP; biotin; biocytin; heparan sulfate proteoglycan; keratan sulfate I; keratan sulfate II (core 2-linked); keratan sulfate II (core 4-linked); chondroitin sulfate A (GalNAc4S-GlcA) proteoglycan; chondroitin sulfate B - dermatan sulfate (IdoA2S-GalNAc4S) proteoglycan; chondroitin sulfate C (GalNAc6S-GlcA) proteoglycan; chondroitin sulfate D (GlcNAc6S-GlcA2S) proteoglycan; hyaluronate; n2m2nmasn; sialyl-Tn antigen; estradiol-17beta 3-glucuronide; sarcosine; acetoacetate; pyruvate; (R)-3-hydroxybutanoate; L-lactate; D-lactate; mannose; xylitol; fructose; galactose; ADP-ribose; nicotinate; riboflavin; pyridoxine; pantothenate; folate; retinol; iodide; nitrite; chloride; alpha-tocopherol; alpha-tocotrienol; gamma-tocopherol; gamma-tocotrienol; ITP; dITP; ascorbate; thiamin; hydrogen-cyanide; homoserine; leukotriene F4; oxalate; lipoic acid; glucosamine; citrulline; D-xylose; glycophosphatidylinositol-(GPI)-anchored-protein-precursor; 13-cis-retinoyl-glucuronide; 24R,25-dihyoxyvitamin D2; 25-hydroxyvitamin D2; calcidiol; 2-hydroxybutyrate; 2-methylcitrate; 3,4-dihydroxyphenylethyleneglycol; L-dopa; cGMP; L-3-amino-isobutanoate; D-3-amino-isobutanoate; 4-hydroxy-debrisoquine; 4-hydroxyphenylacetate; isocaproic-aldehyde; 4-pyridoxate; 5-alpha-dihydrotestosterone; 5alpha-dihydrotestosterone-sulfate; pentaglutamyl-folate(DHF); 5-hydroxy-omeprazole; 5-methyl-THF; hexaglutamyl-folate(DHF); heptaglutamyl-folate(DHF); L-arabitol; acetaldehyde; acetone; adenine; adenosine; ADP; ADP-ribose-2-phosphate; etiocholan-3alpha-ol-17-one 3-glucuronide; 1-alkyl-2-lysoglycerol-3-phosphocholine; AKG; beta-alanine; aldosterone; AMP.
Boundary reactions, extracellular, both ways: androsterone; androsterone-glucuronide; antipyrine; 20alpha-hydroxy-4-pregnen-3-one; aquacob(III)alamin; L-arabinose; bilirubin; cAMP; beta-carotene; (-)-trans-carveol; cys-gly; cholate; glycocholate; taurocholate; glycochenodeoxycholate; taurochenodeoxycholate; cholesterol; citrate; CMP; CO; creatine; cytosine; L-carnitine; cortisol; corticosterone; cytidine; deoxycytidine; deoxyadenosine; debrisoquin; deoxyguanosine; dehydroascorbic acid; dehydroepiandrosterone sulfate; dihydrofolate; edaravone; 2,6-dimethylheptanoyl-carnitine; dopamine-3-O-sulfate; deoxyribose; deoxyuridine; estradiol-17beta; estrone-glucuronide; estrone 3-sulfate; formate; IV3Neu5Ac,III4Fuc-Lc4Cer; fucfucfucgalacglc13galacglcgal14acglcgalgluside heparan sulfate; fucosyl-galactosylgloboside; globoside; GD1c; GDP; betaine; glycerate; GMP; GP1calpha; GQ1b; GQ1balpha; guanosine; GSSG; GSH; GTP; H2O2; hypoxanthine; IDP; IMP; inositol; inosine; cystine; leukotriene B4; leukotriene C4; LTD4; leukotriene E4; limonene; maltose; methanol; L-metanephrine; methylglyoxal; NAD+; NADP+; nicotinamide; NO; norepinephrine sulfate; O2-; omeprazole; phenylacetylglutamine; progesterone; prostaglandin D2; prostaglandin E1; prostaglandin E2; prostaglandin F2alpha; pyridoxamine; pyridoxal; ribitol; retinoate; retinoyl-glucuronide; ribose; sphinganine-1-phosphate; sphingosine-1-phosphate; serotonin; succinate; sucrose; taurine; thiocyanate; THF; thymidine; thyroxine; triiodothyronine; testosterone; thiosulfate; thromboxane A2; UDP; UMP; uracil; urea; uridine; UTP; vitamin D2; vitamin D3; XTP; estriol; etiocholanolone; D-ornithine; D-arginine; D-ribulose; creatinine; glucose-1,6-bisphosphate; L-iduronic acid; D-glucitol; G00032; orotate; pyridoxal-phosphate; xanthurenate; homovanillate; V3(NeuAc)2-Gb5Cer; coproporphyrin I; coproporphyrin III; gpi_sig; dgpi_prot heparan sulfate; dem2emgacpail_prot heparan sulfate; 3-deoxy-D-glycero-D-galacto-2-nonulosonic acid; mem2emgacpail_prot heparan sulfate; m3gacpail_prot heparan sulfate; spermine; glycogen; adrenic acid; eicosanoate; arachidonate; ATP; DPA; DHA; 1,2-diacylglycerol-LD-TAG pool; dihomo-gamma-linolenate; omega-3-arachidonic acid.
Boundary reactions, extracellular, both ways: elaidate; (S)-Glycerate; palmitate; palmitolate; cerotic acid; histamine; margaric acid; lignocerate; gamma-linolenate; 2-lysolecithin pool; 1-acylglycerol-3P pool; nervonic acid; stearate; oleate; PC-LD pool; PG-CL pool; Phytanate; PS-LD pool; pentadecylic acid; retinyl-ester; stearidonic acid; TAG-VLDL pool; (6Z,9Z,12Z,15Z,18Z,21Z)-THA; (9Z,12Z,15Z,18Z,21Z)-TPA; (6Z,9Z,12Z,15Z,18Z)-TPA; (9Z,12Z,15Z,18Z)-TTA; EPA; myristic acid; cis-vaccenic acid; cholesterol-ester pool; CTP; dGMP; dGTP; DHAP; dTMP; dTTP; FAD; formaldehyde; glucose-1-phosphate; 3-ketolactose; uroporphyrinogen I; coproporphyrinogen I; GM2; GM1; PRPP; UDP-glucose; CDP; MAM00186s; Chenodeoxycholate; taurolithocholate; glycolithocholate; tauroursodeoxycholate; glycoursodeoxycholate; sulfochenodeoxycholate; lithocholate; ursodeoxycholate; sulfoglycolithocholate; sulfotaurolithocholate; reverse triiodthyronine; prostaglandin A1; prostaglandin A2; prostaglandin B2; prostaglandin E3; prostaglandin F1alpha; hypothiocyanite; Cyanosulfurous Acid Anion; Cyanate; N-acetyl-seryl-aspartyl-lysyl-proline; N-acetyl-seryl-aspartate; lysyl-proline; nitryl-chloride; gamma-CEHC-glucuronide; gamma-carboxyethyl-hydroxychroman; ceramide pool; hepoxilin A3; 3-Hydroxy Butyryl Carnitine; 3-Hydroxydodecanoylcarnitine; 3-Hydroxydecanoylcarnitine; 3-Hydroxyhexadecenoylcarnitine; 3-Hydroxyhexadecanoylcarnitine; 3-Hydroxy-Isovaleryl Carnitine; 3-Hydroxyoctadecadienoylcarnitine; 3-Hydroxyoctadecanoyl Carnitine; 3-Hydroxy-Tetradecanoyl Carnitine; 3-Hydroxy Tetradecenoyl-7-Carnitine; 3-Hydroxy Trans7,10-Hexadecadienoyl Carnitine; 3-Hydroxy Trans5,8Tetradecadienoyl Carnitine; Decanoyl Carnitine; Sebacoyl Carnitine; Dodecanedioyl Carnitine; Hexadecanedioic Acid Mono-L-Carnitine Ester; Malonyl Carnitine; O-butanoylcarnitine; Tiglyl Carnitine; Glutaryl Carnitine; Hexanoyl Carnitine; Adipoyl Carnitine; L-octanoylcarnitine; Suberyl Carnitine; cis-erucic acid; behenic acid; Docosanedioicacid; Isovaleryl Carnitine; trans-4-hydroxy-L-proline; carnosine; 3alpha,12alpha-dihydroxy-5beta-cholanate; Glycylsarcosine; Leucylleucine; taurodeoxycholate; FMN; ubiquinone; ubiquinol; 4-hydroxyphenylpyruvate; 3-methyl-2-oxobutyrate; 2-oxo-3-methylvalerate; 4-methyl-2-oxopentanoate; 5-oxoproline; SAH; anthranilate; 2-phospho-D-glycerate; 5-hydroxyindoleacetate; phosphocholine; L-cystathionine; dimethylglycine; ethanolamine-phosphate; sn-glycerol-3-PC; glyceraldehyde; guanidinoacetate; homocysteine; isocitrate; 4-hydroxy-2-quinolinecarboxylic acid; L-2-aminoadipate; kynurenine; PEP; quinolinate; xanthosine-5-phosphate; xanthosine; 3-phospho-D-glycerate; 3-hydroxyanthranilate; UDP-glucuronate; 3-hydroxy-L-kynurenine; nicotinate ribonucleotide; sn-glycerol-3-phosphate; argininosuccinate; O-acetylcarnitine; O-propanoylcarnitine; (6Z,9Z)-octadecadienoylcarnitine; octadecenoylcarnitine(5); stearoylcarnitine; L-palmitoylcarnitine.
Boundary reactions, extracellular, both ways: palmitoleoyl-carnitine; 8,9-EET; 12(S)-HPETE; 15(S)-HPETE; 15-Keto-Prostaglandin F2A; 21-hydroxypregnenolone; 4-hydroxyphenyllactate; 3-hydroxyisobutyrate; hydracrylate; 3-(3-Hydroxy-Phenyl)Propionate Hydroxy Derivative Glucuronide; 3-Methylhistidine; 4-acetamidobutanoate; gamma-butyrobetaine; dihydrothymine; 5,6-Dihydrouracil; 5(S)-HPETE; provitamin D3; Acetyl-Glycine; N-acetylornithine; Adipic Acid; 2-Hydroxyadipic Acid; SAM; (S)-2-aminobutanoate; 13(S)-HPODE; 5(S)-HETE; prostaglandin J2; lipoxin A4; anandamide; 5,6-EET; 11,12-EET; 14,15-EET; 9(10)-EpOME; 12(13)-EpOME; 6-oxo-prostaglandin F1alpha; beta-hydroxy-beta-methylbutyrate; 3-O-methyldopa; 6-trans-LTB4; 15(S)-HETrE; 15-deoxy-PGD2; androsterone sulfate; 15(S)-HEPE; leukotriene B5; 14,15-DiHETE; cortisone; Dodecanedioic Acid; (9E)-octadecenoylcarnitine; methylmalonate; Hexadecanediocacid; homogentisate; Homocitrulline; hexanoyl-CoA; linoleic-carnitine; L-pipecolate; (R)-mevalonate; L-hydroxylysine; Sebacicacid; Suberic Acid; N6,N6,N6-trimethyl-L-lysine; tetradecenoylcarnitine(5); thromboxane B2; urocanate; 10-HETE; 3-(3-Hydroxy-Phenyl)Propionate; 3-methoxytyramine; 5-aminolevulinate; D-Arabitol; allantoin; cis-gondoic acid; lauric acid; glycolate; phenylacetate; 3-phosphoserine; hippurate; benzoate; normetanephrine; 16alpha-hydroxyestrone; retinal; maltotetraose; L-Prolinylglycine; dihydrobiopterin; tetrahydrobiopterin; Prolyl-Histidyl-Tyrosine; SM pool; L-Homocystine; F1alpha; de-Fuc form of PA6 (wo peptide linkage); N-acetylneuraminate; creatine-phosphate; azelaic acid; 3alpha,7alpha-dihydroxy-5beta-cholestanate; 3alpha,7alpha,12alpha-trihydroxy-5beta-cholestanate; 7-Ketolithocholate; 2-oxobutyrate; D-gluconic acid; fumarate; Glycylproline; malate; PPi; indoleacetate; NH4+; galactitol; glucuronate; putrescine; spermidine; xanthine; 4-hydroxybenzoate; 3,4-dihydroxyphenylacetate; phenylpyruvate; tyramine; 2-hydroxyphenylacetate; lanosterol; vanillylmandelate; glyoxalate; 2-methylbutyrylglycine; isovalerylglycine; Succinylacetone; 2-Hydroxy-Isovalerate; 3-Hydroxy-3-Methyl-Glutarate; 3-Hydroxy-Glutarate; 4-Hydroxy-Butyrate; isobutyrylglycine; N-acetyl-L-cysteine; 4-coumarate; succinate semialdehyde; 15(R)-HEPE; ecgonine-methyl ester; 12-hydroxy-arachidonate; 18-hydroxy-arachidonate; squalene; 5-guanidino-2-oxopentanoate; 4-androstene-3,17-dione; dehydroepiandrosterone; 5alpha-androstane-3,17-dione; 5alpha-androstane-3alpha,17beta-diol; estrone; 2-hydroxyestrone; 2-methoxyestradiol-17beta; 21-hydroxyallopregnanolone; 11-deoxycortisol; 11-deoxycorticosterone; pregnenolone; allopregnanolone; 17alpha-hydroxyprogesterone; 17alpha-hydroxypregnenolone; 5alpha-pregnane-3,20-dione; pregnenolone sulfate; 17alpha-hydroxypregnenolone sulfate; 24-hydroxycholesterol; 26-hydroxycholesterol; 25-hydroxycholesterol.
Boundary reactions, extracellular, both ways: desmosterol; cholesterol-sulfate; 3-iodo-L-tyrosine; 3,5-diiodo-L-tyrosine; 13-cis-retinoate; 9-cis-retinoate; 2,5-dihydroxybenzoate; 3,4-dihydroxymandelate; formyl-N-acetyl-5-methoxykynurenamine; peroxynitrite; (18R)-HEPE; 5(S)-HEPE; 5,15-DiHETE; 11-dehydro-thromboxane B2; 4-hydroxy-2-nonenal; homocysteine-thiolactone; gamma-glutamyl-cysteine; N8-acetylspermidine; 5-methoxytryptophol; melatonin; 6-hydroxymelatonin; picolinic acid; salsolinol; uroporphyrin I; N-methylhistamine; porphobilinogen; 1,3-diaminopropane; methylamine; propane-1,2-diol; L-xylulose; D-xylulose; malonic-dialdehyde; sphingosine; hexadecenoylcarnitine(9); imidazole-4-acetate; 5-hydroxytryptophol; 5,10-methylene-THF; protoporphyrin; aminoacetone; quinonoid dihydrobiopterin; sphinganine; selenomethionine; N1-acetylspermidine; calcitriol; pristanic acid; 12,13-hydroxyoctadec-9(z)-enoate; 9,10-hydroxyoctadec-12(Z)-enoate; fructose-1,6-bisphosphate; cocaine; 5-amino-2-oxopentanoic acid; apoE; Dopamine 4-O-Sulphate; 6,7-dihydroxy-1,2,3,4-tetrahydroisoquinoline; GD3; glucosylceramide pool; GM3; CMP-N-acetylneuraminate; GD2; GD1a; 3,4-Dihydroxyphenylethanol; PI pool; 12(S)-HHT; GA1; Ganglioside Gm1; NADH; Ursodeoxycholic acid 3-sulfate; allopurinol; desacyl dehydro-pravastatin; ibuprofen-R; oxypurinol; pravastatin; taurine conjugate of S-ibuprofen; 2-arachidonoylglycerol; TAG-chylomicron pool; (10Z)-heptadecenoic acid; (11Z,14Z)-eicosadienoic acid; (11Z,14Z,17Z)-eicosatrienoic acid; (13Z)-eicosenoic acid; (13Z,16Z)-docosadienoic acid; 10,13,16-docosatriynoic acid; 12,15,18,21-tetracosatetraenoic acid; 13,16,19-docosatrienoic acid; 9-eicosenoic acid; cis-cetoleic acid; henicosanoic acid; mead acid; nonadecylic acid; physeteric acid; tricosanoic acid; tridecylic acid; ximenic acid; bile-PC pool; retinyl palmitate; biomass; chenodiol; LacCer pool; steroids; arachidonate derivatives; dehydrocholic acid; omega-muricholic acid; taurohyocholic acid; glycohyocholic acid; glycohyodeoxycholic acid; glycodehydrocholic acid; hyocholic acid; tauro-omega-muricholic acid; taurodehydrocholic acid.

Subsystem: Exchange/demand reactions